SRR9274807.asm1 (Gibbons-Lab/2021_microbiome_course_data): Secondary transporters
Organism: an organism or community that the file does not name
7 reactions and 4 genes.
The model file names no subsystems; reactions are grouped by the subsystem or pathway that their identifiers have in BiGG, VMH, KEGG or MetaCyc, so a group may be only a fragment of its pathway.

1. CELBt2
   Cellobiose [extracellular space] + H+ [extracellular space] -> Cellobiose [cytosol] + H+ [cytosol]
   Genes: k141_28_11

2. GALt2_3
   Beta D-Galactose [extracellular space] + H+ [extracellular space] -> Beta D-Galactose [cytosol] + H+ [cytosol]
   Genes: k141_28_11

3. GLCAt2
   Alpha D-glucose [extracellular space] + H+ [extracellular space] -> Alpha D-glucose [cytosol] + H+ [cytosol]
   Genes: k141_28_11

4. MALt3r
   H+ [extracellular space] + L-Malate [cytosol] -> H+ [cytosol] + L-Malate [extracellular space]
   Genes: k141_8_85

5. NAt6
   H+ [extracellular space] + Sodium [extracellular space] -> H+ [cytosol] + Sodium [cytosol]
   Genes: k141_6_8

6. D sorbitol transport in via proton symport
   H+ [extracellular space] + D-Sorbitol [extracellular space] -> H+ [cytosol] + D-Sorbitol [cytosol]
   Genes: k141_28_11
   MetaNetX MNXR104291

7. XANt3
   Uracil [extracellular space] + Xanthine [extracellular space] -> Uracil [cytosol] + Xanthine [cytosol]
   Genes: k141_41_7